AGORA2 Streptococcus pneumoniae SPN033038: Squalene and cholesterol synthesis
Organism: Streptococcus pneumoniae SPN033038
5 reactions and 5 genes.

1. Hydroxymethylglutaryl CoA synthase, EC 2.3.3.10
   CoA + H+ + Hydroxymethylglutaryl-CoA <-> Acetoacetyl-CoA + Acetyl-CoA + H2O  (cytosol)
   Genes: SPN033038_RS03365

2. Mevalonate Kinase (ATP) Cytosol
   ATP + (R)-mevalonate -> (R)-5-phosphonatomevalonate(3-) + ADP + H+  (cytosol)
   Genes: SPN033038_RS08245

3. Phosphomevalonate Kinase, Cytosol
   (R)-5-phosphonatomevalonate(3-) + ATP -> (R)-5-Diphosphomevalonate + ADP  (cytosol)
   Genes: SPN033038_RS08255

4. Diphosphomevalonate Decarboxylase, Cytosol
   (R)-5-Diphosphomevalonate + ATP -> ADP + CO2 + Isopentenyl diphosphate + phosphate  (cytosol)
   Genes: SPN033038_RS08250

5. Isopentenyl-Diphosphate D-Isomerase, EC 5.3.3.2
   Isopentenyl diphosphate <-> Dimethylallyl diphosphate  (cytosol)
   Genes: SPN033038_RS08260